One subsystem of SRR9205748.asm1 (Gibbons-Lab/2021_microbiome_course_data), a genome-scale metabolic model of an organism or community that the file does not name: 3 reactions and 4 genes.
The model file names no subsystems; reactions are grouped by the subsystem or pathway that their identifiers have in BiGG, VMH, KEGG or MetaCyc, so a group may be only a fragment of its pathway.

1. Dihydrofolate reductase (NAD+), EC 1.5.1.3
   7,8-Dihydrofolate + H+ + Nicotinamide adenine dinucleotide - reduced → Nicotinamide adenine dinucleotide + 5,6,7,8-Tetrahydrofolate  (cytosol)
   Genes: k141_39_105

2. Glycine cleavage complex, EC 2.1.2.10
   S Aminomethyldihydrolipoylprotein CH6NS2X + 5,6,7,8-Tetrahydrofolate → Dihydrolipolprotein H2S2X + 5,10-Methylenetetrahydrofolate + Ammonium  (cytosol)
   Genes: k141_71_99 or (k141_71_99 and k141_84_82)

3. FGFT_1
   N1-(5-Phospho-D-ribosyl)glycinamide + H2O + 5,10-Methenyltetrahydrofolate → N2-Formyl-N1-(5-phospho-D-ribosyl)glycinamide + 2 H+ + 5,6,7,8-Tetrahydrofolate  (cytosol)
   Genes: k141_64_12

Subsystem: One carbon pool by folate